Psimiae_withATPM (gestrellaa/p_simiae_modeling): Glycolysis / Gluconeogenesis
Organism: an organism or community that the file does not name
20 reactions and 41 genes.
The model file names no subsystems; reactions are grouped by the subsystem or pathway that their identifiers have in BiGG, VMH, KEGG or MetaCyc, so a group may be only a fragment of its pathway.

1. ATP:oxaloacetate carboxy-lyase (transphosphorylating;phosphoenolpyruvate-forming) (rxn00247_c0), EC 4.1.1.49
   ATP + Oxaloacetate => ADP + CO2 + Phosphoenolpyruvate  (cytosol)
   Genes: psimiae_utrecht_RASTtk.CDS.242

2. ATP:pyruvate 2-O-phosphotransferase (rxn00148_c0), EC 2.7.1.40
   ADP + Phosphoenolpyruvate + H+ => ATP + Pyruvate  (cytosol)
   Genes: psimiae_utrecht_RASTtk.CDS.1753 and psimiae_utrecht_RASTtk.CDS.4487

3. (S)-Lactate:NAD+ oxidoreductase (rxn00499_c0), EC 1.1.1.27
   NAD + L-Lactate <=> NADH + Pyruvate + H+  (cytosol)
   Genes: psimiae_utrecht_RASTtk.CDS.3107 and psimiae_utrecht_RASTtk.CDS.3792

4. pyruvate:thiamin diphosphate acetaldehydetransferase (decarboxylating) (rxn00011_c0), EC 2.2.1.6, 4.1.1.1, 1.2.4.1
   Pyruvate + TPP + H+ => CO2 + 2-Hydroxyethyl-ThPP  (cytosol)
   Genes: (psimiae_utrecht_RASTtk.CDS.4714 and psimiae_utrecht_RASTtk.CDS.2648 and psimiae_utrecht_RASTtk.CDS.4715) or (psimiae_utrecht_RASTtk.CDS.3418 and psimiae_utrecht_RASTtk.CDS.2563 and psimiae_utrecht_RASTtk.CDS.3416 and psimiae_utrecht_RASTtk.CDS.446)

5. 2-(alpha-Hydroxyethyl)thiamine diphosphate:lipoamide (rxn02342_c0), EC 1.2.4.1
   Lipoamide + 2-Hydroxyethyl-ThPP => TPP + S-Acetyldihydrolipoamide  (cytosol)
   Genes: psimiae_utrecht_RASTtk.CDS.3418 and psimiae_utrecht_RASTtk.CDS.2563 and psimiae_utrecht_RASTtk.CDS.3416 and psimiae_utrecht_RASTtk.CDS.446

6. acetyl-CoA:enzyme N6-(dihydrolipoyl)lysine S-acetyltransferase (rxn01871_c0), EC 2.3.1.12
   CoA + S-Acetyldihydrolipoamide => Acetyl-CoA + Dihydrolipoamide  (cytosol)
   Genes: psimiae_utrecht_RASTtk.CDS.445

7. 2-phospho-D-glycerate hydro-lyase (phosphoenolpyruvate-forming) (rxn00459_c0), EC 4.2.1.11
   2-Phospho-D-glycerate <=> H2O + Phosphoenolpyruvate  (cytosol)
   Genes: psimiae_utrecht_RASTtk.CDS.1260

8. beta-D-Glucose 6-phosphate ketol-isomerase (rxn02380_c0), EC 5.3.1.9
   beta-D-Glucose 6-phosphate <=> D-fructose-6-phosphate  (cytosol)
   Genes: psimiae_utrecht_RASTtk.CDS.4739

9. D-glucose-6-phosphate aldose-ketose-isomerase (rxn00558_c0), EC 5.3.1.9
   D-glucose-6-phosphate <=> D-fructose-6-phosphate  (cytosol)
   Genes: psimiae_utrecht_RASTtk.CDS.4739

10. 2-Phospho-D-glycerate 2,3-phosphomutase (rxn01106_c0), EC 5.4.2.1, 5.4.2.12, 5.4.2.11
   2-Phospho-D-glycerate <=> 3-Phosphoglycerate  (cytosol)
   Genes: psimiae_utrecht_RASTtk.CDS.322

11. ATP:3-phospho-D-glycerate 1-phosphotransferase (rxn01100_c0), EC 2.7.2.3
   ATP + 3-Phosphoglycerate <=> ADP + 1,3-Bisphospho-D-glycerate  (cytosol)
   Genes: psimiae_utrecht_RASTtk.CDS.5247

12. D-Glyceraldehyde-3-phosphate:NAD+ oxidoreductase(phosphorylating) (rxn00781_c0), EC 1.2.1.12, 1.2.1.59
   NAD + Phosphate + Glyceraldehyde3-phosphate <=> NADH + H+ + 1,3-Bisphospho-D-glycerate  (cytosol)
   Genes: psimiae_utrecht_RASTtk.CDS.4502

13. D-Glyceraldehyde-3-phosphate:NADP+ oxidoreductase(phosphorylating) (rxn00782_c0), EC 1.2.1.13, 1.2.1.59
   NADPH + H+ + 1,3-Bisphospho-D-glycerate => NADP + Phosphate + Glyceraldehyde3-phosphate  (cytosol)
   Genes: psimiae_utrecht_RASTtk.CDS.1521

14. D-glyceraldehyde-3-phosphate aldose-ketose-isomerase (rxn00747_c0), EC 5.3.1.1
   Glyceraldehyde3-phosphate <=> Glycerone-phosphate  (cytosol)
   Genes: psimiae_utrecht_RASTtk.CDS.4753

15. Ethanol:NAD+ oxidoreductase (rxn00543_c0), EC 1.1.1.1, 1.1.1.71
   NAD + Ethanol <=> NADH + H+ + Acetaldehyde  (cytosol)
   Genes: (psimiae_utrecht_RASTtk.CDS.5106 and psimiae_utrecht_RASTtk.CDS.1378 and psimiae_utrecht_RASTtk.CDS.4228 and psimiae_utrecht_RASTtk.CDS.3460 and psimiae_utrecht_RASTtk.CDS.2226 and psimiae_utrecht_RASTtk.CDS.3632) or psimiae_utrecht_RASTtk.CDS.3151

16. Acetaldehyde:NAD+ oxidoreductase (rxn00506_c0), EC 1.2.1.3, 1.2.1.5
   H2O + NAD + Acetaldehyde => NADH + Acetate + 2 H+  (cytosol)
   Genes: psimiae_utrecht_RASTtk.CDS.2214 and psimiae_utrecht_RASTtk.CDS.5331 and psimiae_utrecht_RASTtk.CDS.3462 and psimiae_utrecht_RASTtk.CDS.5514 and psimiae_utrecht_RASTtk.CDS.4916 and psimiae_utrecht_RASTtk.CDS.2916

17. Acetate:CoA ligase (AMP-forming) (rxn00175_c0), EC 6.2.1.1
   ATP + CoA + Acetate => PPi + AMP + Acetyl-CoA + H+  (cytosol)
   Genes: psimiae_utrecht_RASTtk.CDS.3629 or (psimiae_utrecht_RASTtk.CDS.2160 and psimiae_utrecht_RASTtk.CDS.4740 and psimiae_utrecht_RASTtk.CDS.4311)

18. Acetaldehyde:NADP+ oxidoreductase (rxn00507_c0), EC 1.2.1.3, 1.2.1.5, 1.2.1.4
   H2O + NADP + Acetaldehyde <=> NADPH + Acetate + 2 H+  (cytosol)
   Genes: psimiae_utrecht_RASTtk.CDS.528

19. glycogen synthase (ADPGlc) (rxn08615_c0), EC 2.4.1.21
   ADPglucose + glycogen(n-1) <=> ADP + Glycogen  (cytosol)
   Genes: psimiae_utrecht_RASTtk.CDS.2879

20. alpha-D-Glucose 1-phosphate 1,6-phosphomutase (rxn00704_c0), EC 5.4.2.5, 5.4.2.2
   Glucose-1-phosphate <=> D-glucose-6-phosphate  (cytosol)
   Genes: psimiae_utrecht_RASTtk.CDS.2664 and psimiae_utrecht_RASTtk.CDS.5523

Genes: psimiae_utrecht_RASTtk.CDS.242, psimiae_utrecht_RASTtk.CDS.3418, psimiae_utrecht_RASTtk.CDS.2563, psimiae_utrecht_RASTtk.CDS.3416, psimiae_utrecht_RASTtk.CDS.446, psimiae_utrecht_RASTtk.CDS.1753, psimiae_utrecht_RASTtk.CDS.4487, psimiae_utrecht_RASTtk.CDS.4502, psimiae_utrecht_RASTtk.CDS.2214, psimiae_utrecht_RASTtk.CDS.5331, psimiae_utrecht_RASTtk.CDS.3462, psimiae_utrecht_RASTtk.CDS.5514, psimiae_utrecht_RASTtk.CDS.4916, psimiae_utrecht_RASTtk.CDS.2916, psimiae_utrecht_RASTtk.CDS.4739, psimiae_utrecht_RASTtk.CDS.3107, psimiae_utrecht_RASTtk.CDS.3792, psimiae_utrecht_RASTtk.CDS.4753, psimiae_utrecht_RASTtk.CDS.445, psimiae_utrecht_RASTtk.CDS.5247, psimiae_utrecht_RASTtk.CDS.322, psimiae_utrecht_RASTtk.CDS.5106, psimiae_utrecht_RASTtk.CDS.1378, psimiae_utrecht_RASTtk.CDS.4228, psimiae_utrecht_RASTtk.CDS.3460, psimiae_utrecht_RASTtk.CDS.2226, psimiae_utrecht_RASTtk.CDS.3632, psimiae_utrecht_RASTtk.CDS.3151, psimiae_utrecht_RASTtk.CDS.4714, psimiae_utrecht_RASTtk.CDS.2648, psimiae_utrecht_RASTtk.CDS.4715, psimiae_utrecht_RASTtk.CDS.1260, psimiae_utrecht_RASTtk.CDS.3629, psimiae_utrecht_RASTtk.CDS.2160, psimiae_utrecht_RASTtk.CDS.4740, psimiae_utrecht_RASTtk.CDS.4311, psimiae_utrecht_RASTtk.CDS.1521, psimiae_utrecht_RASTtk.CDS.2879, psimiae_utrecht_RASTtk.CDS.2664, psimiae_utrecht_RASTtk.CDS.5523, psimiae_utrecht_RASTtk.CDS.528